Fatty acid metabolism - Amycolatopsis mediterranei RB
KEGG pathway amz01212
Organism: Amycolatopsis mediterranei RB (Prokaryotes > Bacteria > Actinomycetota > Amycolatopsis)
The steps and any description are KEGG's general ones. This genome's genes are matched to them by orthology.
Class: Pathway map

beta-Oxidation (module M00087, complete in this genome)
1. Palmitoyl-CoA => trans-Hexadec-2-enoyl-CoA. Palmitoyl-CoA + FAD <=> trans-Hexadec-2-enoyl-CoA + FADH2 (R01279, EC 1.3.3.6, 1.3.8.7, 1.3.8.8). Catalysed by acyl-CoA oxidase: B737_7959; acyl-CoA dehydrogenase: acd (B737_1538), acd (B737_2858), acd (B737_3107), acd (B737_7062), acd (B737_7084), acd (B737_7785), acd (B737_8240), acd (B737_8274); long-chain-acyl-CoA dehydrogenase: acd (B737_2452).
2. trans-Hexadec-2-enoyl-CoA <=> (S)-3-Hydroxyhexadecanoyl-CoA. (S)-3-Hydroxyhexadecanoyl-CoA <=> trans-Hexadec-2-enoyl-CoA + H2O (R04738, EC 4.2.1.17). Catalysed by enoyl-CoA hydratase: paaG (B737_0541), paaG (B737_1604); 3-hydroxyacyl-CoA dehydrogenase / enoyl-CoA hydratase / 3-hydroxybutyryl-CoA epimerase: fadB (B737_7775).
3. (S)-3-Hydroxyhexadecanoyl-CoA <=> 3-Oxopalmitoyl-CoA. (S)-3-Hydroxyhexadecanoyl-CoA + NAD+ <=> 3-Oxopalmitoyl-CoA + NADH + H+ (R04737, EC 1.1.1.35). Catalysed by 3-hydroxyacyl-CoA dehydrogenase / enoyl-CoA hydratase / 3-hydroxybutyryl-CoA epimerase: fadB.
4. 3-Oxopalmitoyl-CoA <=> Tetradecanoyl-CoA + Acetyl-CoA. Tetradecanoyl-CoA + Acetyl-CoA <=> CoA + 3-Oxopalmitoyl-CoA (R03991, EC 2.3.1.16). Catalysed by acetyl-CoA acyltransferase: atoB (B737_2523), atoB (B737_3343), atoB (B737_3791), fadA (B737_2604), fadA (B737_3810), fadA (B737_4558), fadA (B737_7081).
5. Tetradecanoyl-CoA => trans-Tetradec-2-enoyl-CoA. Tetradecanoyl-CoA + FAD <=> trans-Tetradec-2-enoyl-CoA + FADH2 (R03990, EC 1.3.3.6, 1.3.8.7, 1.3.8.8). Catalysed by acyl-CoA oxidase: B737_7959; acyl-CoA dehydrogenase: acd; long-chain-acyl-CoA dehydrogenase: acd.
6. trans-Tetradec-2-enoyl-CoA <=> (S)-3-Hydroxytetradecanoyl-CoA. (S)-3-Hydroxytetradecanoyl-CoA <=> trans-Tetradec-2-enoyl-CoA + H2O (R04740, EC 4.2.1.17). Catalysed by enoyl-CoA hydratase: paaG; 3-hydroxyacyl-CoA dehydrogenase / enoyl-CoA hydratase / 3-hydroxybutyryl-CoA epimerase: fadB.
7. (S)-3-Hydroxytetradecanoyl-CoA <=> 3-Oxotetradecanoyl-CoA. (S)-3-Hydroxytetradecanoyl-CoA + NAD+ <=> 3-Oxotetradecanoyl-CoA + NADH (R04739, EC 1.1.1.35). Catalysed by 3-hydroxyacyl-CoA dehydrogenase / enoyl-CoA hydratase / 3-hydroxybutyryl-CoA epimerase: fadB.
8. 3-Oxotetradecanoyl-CoA <=> Lauroyl-CoA + Acetyl-CoA. Lauroyl-CoA + Acetyl-CoA <=> CoA + 3-Oxotetradecanoyl-CoA (R03858, EC 2.3.1.16). Catalysed by acetyl-CoA acyltransferase: atoB, fadA.
9. Lauroyl-CoA => 2-trans-Dodecenoyl-CoA. Lauroyl-CoA + FAD <=> 2-trans-Dodecenoyl-CoA + FADH2 (R03857, EC 1.3.3.6, 1.3.8.7, 1.3.8.8). Catalysed by acyl-CoA oxidase: B737_7959; acyl-CoA dehydrogenase: acd; long-chain-acyl-CoA dehydrogenase: acd.
10. 2-trans-Dodecenoyl-CoA <=> (S)-3-Hydroxydodecanoyl-CoA. (S)-3-Hydroxydodecanoyl-CoA <=> 2-trans-Dodecenoyl-CoA + H2O (R04170, EC 4.2.1.17). Catalysed by enoyl-CoA hydratase: paaG; 3-hydroxyacyl-CoA dehydrogenase / enoyl-CoA hydratase / 3-hydroxybutyryl-CoA epimerase: fadB.
11. (S)-3-Hydroxydodecanoyl-CoA <=> 3-Oxododecanoyl-CoA. (S)-3-Hydroxydodecanoyl-CoA + NAD+ <=> 3-Oxododecanoyl-CoA + NADH + H+ (R04741, EC 1.1.1.35). Catalysed by 3-hydroxyacyl-CoA dehydrogenase / enoyl-CoA hydratase / 3-hydroxybutyryl-CoA epimerase: fadB.
12. 3-Oxododecanoyl-CoA <=> Decanoyl-CoA + Acetyl-CoA. Decanoyl-CoA + Acetyl-CoA <=> CoA + 3-Oxododecanoyl-CoA (R04742, EC 2.3.1.16). Catalysed by acetyl-CoA acyltransferase: atoB, fadA.
13. Decanoyl-CoA => trans-Dec-2-enoyl-CoA. Decanoyl-CoA + FAD <=> trans-Dec-2-enoyl-CoA + FADH2 (R04754, EC 1.3.3.6, 1.3.8.7, 1.3.8.8). Catalysed by acyl-CoA oxidase: B737_7959; acyl-CoA dehydrogenase: acd; long-chain-acyl-CoA dehydrogenase: acd.
14. trans-Dec-2-enoyl-CoA <=> (S)-Hydroxydecanoyl-CoA. (S)-Hydroxydecanoyl-CoA <=> trans-Dec-2-enoyl-CoA + H2O (R04744, EC 4.2.1.17). Catalysed by enoyl-CoA hydratase: paaG; 3-hydroxyacyl-CoA dehydrogenase / enoyl-CoA hydratase / 3-hydroxybutyryl-CoA epimerase: fadB.
15. (S)-Hydroxydecanoyl-CoA <=> 3-Oxodecanoyl-CoA. Reaction R04743. No gene is listed for this step.
16. 3-Oxodecanoyl-CoA <=> Octanoyl-CoA + Acetyl-CoA. Octanoyl-CoA + Acetyl-CoA <=> CoA + 3-Oxodecanoyl-CoA (R03778, EC 2.3.1.16). Catalysed by acetyl-CoA acyltransferase: atoB, fadA.
17. Octanoyl-CoA => trans-Oct-2-enoyl-CoA. Octanoyl-CoA + FAD <=> trans-Oct-2-enoyl-CoA + FADH2 (R03777, EC 1.3.3.6, 1.3.8.7, 1.3.8.8). Catalysed by acyl-CoA oxidase: B737_7959; acyl-CoA dehydrogenase: acd; long-chain-acyl-CoA dehydrogenase: acd.
18. trans-Oct-2-enoyl-CoA <=> (S)-3-Hydroxyoctanoyl-CoA. (S)-3-Hydroxyoctanoyl-CoA <=> trans-Oct-2-enoyl-CoA + H2O (R04746, EC 4.2.1.17). Catalysed by enoyl-CoA hydratase: paaG; 3-hydroxyacyl-CoA dehydrogenase / enoyl-CoA hydratase / 3-hydroxybutyryl-CoA epimerase: fadB.
19. (S)-3-Hydroxyoctanoyl-CoA <=> 3-Oxooctanoyl-CoA. (S)-3-Hydroxyoctanoyl-CoA + NAD+ <=> 3-Oxooctanoyl-CoA + NADH + H+ (R04745, EC 1.1.1.35). Catalysed by 3-hydroxyacyl-CoA dehydrogenase / enoyl-CoA hydratase / 3-hydroxybutyryl-CoA epimerase: fadB.
20. 3-Oxooctanoyl-CoA <=> Hexanoyl-CoA + Acetyl-CoA. Hexanoyl-CoA + Acetyl-CoA <=> CoA + 3-Oxooctanoyl-CoA (R04747, EC 2.3.1.16). Catalysed by acetyl-CoA acyltransferase: atoB, fadA.
21. Hexanoyl-CoA => trans-Hex-2-enoyl-CoA. Hexanoyl-CoA + FAD <=> trans-Hex-2-enoyl-CoA + FADH2 (R04751, EC 1.3.3.6, 1.3.8.7, 1.3.8.8). Catalysed by acyl-CoA oxidase: B737_7959; acyl-CoA dehydrogenase: acd; long-chain-acyl-CoA dehydrogenase: acd.
22. trans-Hex-2-enoyl-CoA <=> (S)-Hydroxyhexanoyl-CoA. (S)-Hydroxyhexanoyl-CoA <=> trans-Hex-2-enoyl-CoA + H2O (R04749, EC 4.2.1.17). Catalysed by enoyl-CoA hydratase: paaG; 3-hydroxyacyl-CoA dehydrogenase / enoyl-CoA hydratase / 3-hydroxybutyryl-CoA epimerase: fadB.
23. (S)-Hydroxyhexanoyl-CoA <=> 3-Oxohexanoyl-CoA. (S)-Hydroxyhexanoyl-CoA + NAD+ <=> 3-Oxohexanoyl-CoA + NADH + H+ (R04748, EC 1.1.1.35). Catalysed by 3-hydroxyacyl-CoA dehydrogenase / enoyl-CoA hydratase / 3-hydroxybutyryl-CoA epimerase: fadB.
24. 3-Oxohexanoyl-CoA <=> Butanoyl-CoA + Acetyl-CoA. Acetyl-CoA + Butanoyl-CoA <=> CoA + 3-Oxohexanoyl-CoA (R01177, EC 2.3.1.16, 2.3.1.9). Catalysed by acetyl-CoA C-acetyltransferase: atoB (B737_1569), atoB, atoB (B737_2528), atoB (B737_6848), atoB (B737_7091), atoB (B737_7776), atoB (B737_7987), atoB (B737_9098); acetyl-CoA acyltransferase: atoB, fadA.
25. Butanoyl-CoA <=> Crotonoyl-CoA. Butanoyl-CoA + FAD <=> FADH2 + Crotonoyl-CoA (R01175, EC 1.3.3.6, 1.3.8.7). Catalysed by acyl-CoA oxidase: B737_7959; acyl-CoA dehydrogenase: acd.
26. Crotonoyl-CoA <=> (S)-3-Hydroxybutanoyl-CoA. (S)-3-Hydroxybutanoyl-CoA <=> Crotonoyl-CoA + H2O (R03026, EC 4.2.1.17). Catalysed by enoyl-CoA hydratase: paaG; 3-hydroxyacyl-CoA dehydrogenase / enoyl-CoA hydratase / 3-hydroxybutyryl-CoA epimerase: fadB.
27. (S)-3-Hydroxybutanoyl-CoA <=> Acetoacetyl-CoA. (S)-3-Hydroxybutanoyl-CoA + NAD+ <=> Acetoacetyl-CoA + NADH + H+ (R01975, EC 1.1.1.35). Catalysed by 3-hydroxyacyl-CoA dehydrogenase / enoyl-CoA hydratase / 3-hydroxybutyryl-CoA epimerase: fadB.
28. Acetoacetyl-CoA <=> Acetyl-CoA. 2 Acetyl-CoA <=> CoA + Acetoacetyl-CoA (R00238, EC 2.3.1.16, 2.3.1.9). Catalysed by acetyl-CoA C-acetyltransferase: atoB; acetyl-CoA acyltransferase: atoB, fadA.

Fatty acid biosynthesis, initiation (module M00082, partly present)
1. Acetyl-CoA => Malonyl-CoA. ATP + Acetyl-CoA + HCO3- <=> ADP + Orthophosphate + Malonyl-CoA (R00742, EC 6.4.1.2). Catalysed by acetyl-CoA/propionyl-CoA/long-chain acyl-CoA carboxylase, biotin carboxylase, biotin carboxyl carrier protein: B737_0932.
2. Malonyl-CoA => Malonyl-[acyl-carrier protein]. Malonyl-CoA + Acyl-carrier protein <=> CoA + Malonyl-[acyl-carrier protein] (R01626, EC 2.3.1.39). Catalysed by [acyl-carrier-protein] S-malonyltransferase: fabD (B737_2086).
3. From the substrate of step 1: Acetyl-CoA => Acetyl-[acyl-carrier protein]. Reaction R01624. No gene is listed for this step.
4. Acetyl-[acyl-carrier protein] + Malonyl-[acyl-carrier protein] => Acetoacetyl-[acp]. Acetyl-[acyl-carrier protein] + Malonyl-[acyl-carrier protein] <=> Acetoacetyl-[acp] + CO2 + Acyl-carrier protein (R04355, EC 2.3.1.179). Catalysed by 3-oxoacyl-[acyl-carrier-protein] synthase II: fabF (B737_2083), fabF (B737_3960), fabF (B737_3996).
- Alternative to steps 3-4: Acetyl-CoA + Malonyl-[acyl-carrier protein] => Acetoacetyl-[acp]. Acetyl-CoA + Malonyl-[acyl-carrier protein] <=> Acetoacetyl-[acp] + CoA + CO2 (R10707, EC 2.3.1.180). Catalysed by 3-oxoacyl-[acyl-carrier-protein] synthase III: fabH (B737_0263), fabH (B737_2085), fabH (B737_2875), B737_3590, B737_3974, fabH (B737_4019).

Further reactions
- Acetoacetyl-[acp] => (3R)-3-Hydroxybutanoyl-[acyl-carrier protein]. (3R)-3-Hydroxybutanoyl-[acyl-carrier protein] + NADP+ <=> Acetoacetyl-[acp] + NADPH + H+ (R04533, EC 1.1.1.100). Catalysed by 3-oxoacyl-[acyl-carrier protein] reductase: fabG (B737_0208), fabG (B737_1327), B737_1428, fabG (B737_2333), fabG (B737_2975), fabG (B737_3110), fabG (B737_3344), B737_3432, fabG (B737_3770), fabG (B737_3994), B737_5361, B737_5365, B737_5570, fabG (B737_5629), B737_7351, fabG (B737_9097), fabG (B737_9191).
- Butyryl-[acp] + Malonyl-[acyl-carrier protein] => 3-Oxohexanoyl-[acp]. Butyryl-[acp] + Malonyl-[acyl-carrier protein] <=> 3-Oxohexanoyl-[acp] + CO2 + Acyl-carrier protein (R04952, EC 2.3.1.179). Catalysed by 3-oxoacyl-[acyl-carrier-protein] synthase II: fabF.
- 3-Oxohexanoyl-[acp] => (3R)-3-Hydroxyhexanoyl-[acyl-carrier protein]. (3R)-3-Hydroxyhexanoyl-[acyl-carrier protein] + NADP+ <=> 3-Oxohexanoyl-[acp] + NADPH + H+ (R04953, EC 1.1.1.100). Catalysed by 3-oxoacyl-[acyl-carrier protein] reductase: fabG, B737_1428, B737_3432, B737_5361, B737_5365, B737_5570, B737_7351.
- Hexanoyl-[acp] + Malonyl-[acyl-carrier protein] => 3-Oxooctanoyl-[acp]. Hexanoyl-[acp] + Malonyl-[acyl-carrier protein] <=> 3-Oxooctanoyl-[acp] + CO2 + Acyl-carrier protein (R04957, EC 2.3.1.179). Catalysed by 3-oxoacyl-[acyl-carrier-protein] synthase II: fabF.
- 3-Oxooctanoyl-[acp] => (3R)-3-Hydroxyoctanoyl-[acyl-carrier protein]. (3R)-3-Hydroxyoctanoyl-[acyl-carrier protein] + NADP+ <=> 3-Oxooctanoyl-[acp] + NADPH + H+ (R04536, EC 1.1.1.100). Catalysed by 3-oxoacyl-[acyl-carrier protein] reductase: fabG, B737_1428, B737_3432, B737_5361, B737_5365, B737_5570, B737_7351.
- Octanoyl-[acp] + Malonyl-[acyl-carrier protein] => 3-Oxodecanoyl-[acp]. Octanoyl-[acp] + Malonyl-[acyl-carrier protein] <=> 3-Oxodecanoyl-[acp] + CO2 + Acyl-carrier protein (R04960, EC 2.3.1.179). Catalysed by 3-oxoacyl-[acyl-carrier-protein] synthase II: fabF.
- 3-Oxodecanoyl-[acp] => (3R)-3-Hydroxydecanoyl-[acyl-carrier protein]. (3R)-3-Hydroxydecanoyl-[acyl-carrier protein] + NADP+ <=> 3-Oxodecanoyl-[acp] + NADPH (R04534, EC 1.1.1.100). Catalysed by 3-oxoacyl-[acyl-carrier protein] reductase: fabG, B737_1428, B737_3432, B737_5361, B737_5365, B737_5570, B737_7351.
- Decanoyl-[acp] + Malonyl-[acyl-carrier protein] => 3-Oxododecanoyl-[acp]. Decanoyl-[acp] + Malonyl-[acyl-carrier protein] <=> 3-Oxododecanoyl-[acp] + CO2 + Acyl-carrier protein (R04963, EC 2.3.1.179). Catalysed by 3-oxoacyl-[acyl-carrier-protein] synthase II: fabF.
- 3-Oxododecanoyl-[acp] => (3R)-3-Hydroxydodecanoyl-[acyl-carrier protein]. (3R)-3-Hydroxydodecanoyl-[acyl-carrier protein] + NADP+ <=> 3-Oxododecanoyl-[acp] + NADPH + H+ (R04964, EC 1.1.1.100). Catalysed by 3-oxoacyl-[acyl-carrier protein] reductase: fabG, B737_1428, B737_3432, B737_5361, B737_5365, B737_5570, B737_7351.
- Dodecanoyl-[acyl-carrier protein] + Malonyl-[acyl-carrier protein] => 3-Oxotetradecanoyl-[acp]. Dodecanoyl-[acyl-carrier protein] + Malonyl-[acyl-carrier protein] <=> 3-Oxotetradecanoyl-[acp] + CO2 + Acyl-carrier protein (R04726, EC 2.3.1.179). Catalysed by 3-oxoacyl-[acyl-carrier-protein] synthase II: fabF.
- 3-Oxotetradecanoyl-[acp] => (3R)-3-Hydroxytetradecanoyl-[acyl-carrier protein]. (3R)-3-Hydroxytetradecanoyl-[acyl-carrier protein] + NADP+ <=> 3-Oxotetradecanoyl-[acp] + NADPH + H+ (R04566, EC 1.1.1.100). Catalysed by 3-oxoacyl-[acyl-carrier protein] reductase: fabG, B737_1428, B737_3432, B737_5361, B737_5365, B737_5570, B737_7351.
- Tetradecanoyl-[acp] + Malonyl-[acyl-carrier protein] => 3-Oxohexadecanoyl-[acp]. Tetradecanoyl-[acp] + Malonyl-[acyl-carrier protein] <=> 3-Oxohexadecanoyl-[acp] + CO2 + Acyl-carrier protein (R04968, EC 2.3.1.179). Catalysed by 3-oxoacyl-[acyl-carrier-protein] synthase II: fabF.
- 3-Oxohexadecanoyl-[acp] => (3R)-3-Hydroxypalmitoyl-[acyl-carrier protein]. (3R)-3-Hydroxypalmitoyl-[acyl-carrier protein] + NADP+ <=> 3-Oxohexadecanoyl-[acp] + NADPH + H+ (R04543, EC 1.1.1.100). Catalysed by 3-oxoacyl-[acyl-carrier protein] reductase: fabG, B737_1428, B737_3432, B737_5361, B737_5365, B737_5570, B737_7351.
- (6Z,9Z,12Z,15Z,18Z,21Z)-Tetracosahexaenoyl-CoA => (2E,6Z,9Z,12Z,15Z,18Z,21Z)-Tetracosaheptaenoyl-CoA. (6Z,9Z,12Z,15Z,18Z,21Z)-Tetracosahexaenoyl-CoA + Oxygen <=> (2E,6Z,9Z,12Z,15Z,18Z,21Z)-Tetracosaheptaenoyl-CoA + Hydrogen peroxide (R07934, EC 1.3.3.6). Catalysed by acyl-CoA oxidase: B737_7959.
- (6Z,9Z,12Z,15Z,18Z)-Tetracosapentaenoyl-CoA => (2E,6Z,9Z,12Z,15Z,18Z)-Tetracosahexaenoyl-CoA. (6Z,9Z,12Z,15Z,18Z)-Tetracosapentaenoyl-CoA + Oxygen <=> (2E,6Z,9Z,12Z,15Z,18Z)-Tetracosahexaenoyl-CoA + Hydrogen peroxide (R07950, EC 1.3.3.6). Catalysed by acyl-CoA oxidase: B737_7959.
- Hexadecanoic acid => Palmitoyl-CoA. ATP + Hexadecanoic acid + CoA <=> AMP + Palmitoyl-CoA + Diphosphate (R01280, EC 6.2.1.3). Catalysed by long-chain-fatty-acid---CoA ligase: fadD (B737_0476), fadD (B737_0992), fadD (B737_2419), fadD (B737_3100), fadD (B737_6379), fadD (B737_7088), B737_7127.
- Hexadecanoyl-[acp] => 3-Oxostearoyl-[acp]. Hexadecanoyl-[acp] + Malonyl-[acyl-carrier protein] <=> 3-Oxostearoyl-[acp] + Acyl-carrier protein + CO2 (R07762, EC 2.3.1.179). Catalysed by 3-oxoacyl-[acyl-carrier-protein] synthase II: fabF.
- 3-Oxostearoyl-[acp] => (3R)-3-Hydroxyoctadecanoyl-[acyl-carrier protein]. 3-Oxostearoyl-[acp] + NADPH + H+ <=> (3R)-3-Hydroxyoctadecanoyl-[acyl-carrier protein] + NADP+ (R07763, EC 1.1.1.100). Catalysed by 3-oxoacyl-[acyl-carrier protein] reductase: fabG, B737_1428, B737_3432, B737_5361, B737_5365, B737_5570, B737_7351.
- Links Octadecanoyl-[acyl-carrier protein] and Oleoyl-[acyl-carrier protein]. Octadecanoyl-[acyl-carrier protein] + 2 Reduced ferredoxin + Oxygen + 2 H+ <=> Oleoyl-[acyl-carrier protein] + 2 Oxidized ferredoxin + 2 H2O (R03370, EC 1.14.19.2). Catalysed by acyl-[acyl-carrier protein] desaturase: B737_4069.
- Links Stearoyl-CoA and Oleoyl-CoA. Stearoyl-CoA + 2 Ferrocytochrome b5 + Oxygen + 2 H+ <=> Oleoyl-CoA + 2 Ferricytochrome b5 + 2 H2O (R02222, EC 1.14.19.1). Catalysed by stearoyl-CoA desaturase (Delta-9 desaturase): desC (B737_2795), desC (B737_4461), desC (B737_5513), desC (B737_8106).
- Links Stearoyl-CoA and Oleoyl-CoA. Stearoyl-CoA + NADPH + H+ + Oxygen <=> Oleoyl-CoA + NADP+ + 2 H2O (R12048, EC 1.14.19.-). Catalysed by NADPH-dependent stearoyl-CoA 9-desaturase: B737_2071; stearoyl-CoA 9-desaturase NADPH oxidoreductase: B737_2072.

Modules complete in this genome
- beta-Oxidation, acyl-CoA synthesis (M00086)
- beta-Oxidation (M00087)
